AGORA2 Escherichia coli KTE187: Thiamine metabolism
Organism: Escherichia coli KTE187
15 reactions and 22 genes.

reaction | equation | compartment | EC | gene rule | PMID
AHMMPS: 4-amino-5-hydroxymethyl-2-methylpyrimidine synthetase | 5-amino-1-(5-phospho-D-ribosyl)imidazole + H2O → 4-Amino-5-hydroxymethyl-2-methylpyrimidine + glycolaldehyde + 0.5 O2 + phosphate | cytosol | - | A13K_RS22350 | -
HMPK1: hydroxymethylpyrimidine kinase (ATP) | 4-Amino-5-hydroxymethyl-2-methylpyrimidine + ATP → 4-Amino-2-methyl-5-phosphomethylpyrimidine + ADP + H+ | cytosol | 2.7.1.49 | A13K_RS09530 | -
PMPK: phosphomethylpyrimidine kinase | 4-Amino-2-methyl-5-phosphomethylpyrimidine + ATP → 2-Methyl-4-amino-5-hydroxymethylpyrimidine diphosphate + ADP | cytosol | 2.7.4.7 | 1181733.3.2731_18.peg | -
TMPPP: thiamine-phosphate diphosphorylase | 2-Methyl-4-amino-5-hydroxymethylpyrimidine diphosphate + 4-Methyl-5-(2-phosphoethyl)-thiazole + H+ → Diphosphate + Thiamin monophosphate | cytosol | 2.5.1.3 | A13K_RS22355 | -
THMP: Thiamin Phosphatase | H2O + Thiamin monophosphate → phosphate + Thiamin | cytosol | 3.1.3.1, 3.1.3.100, 3.1.3.2 | WP_001298457.1 | -
TMK: thiamine kinase | ATP + Thiamin → ADP + H+ + Thiamin monophosphate | cytosol | 2.7.1.89 | A13K_RS15070 or WP_001116601.1 | -
TMPK: thiamine-phosphate kinase | ATP + Thiamin monophosphate → ADP + Thiamine diphosphate | cytosol | 2.7.4.16 | WP_000742109.1 or A13K_RS18515 | -
TMPPP_1: Thiamine-phosphate diphosphorylase | 2-Methyl-4-amino-5-hydroxymethylpyrimidine diphosphate + 4-Methyl-5-[2-(phosphonooxy)ethyl]-1,3-thiazole-2-carboxylate + 2 H+ ⇌ CO2 + Diphosphate + Thiamin monophosphate | cytosol | - | 1181733.3.18_5.peg | -
TMN: thiaminase | H2O + Thiamin → 4-Amino-5-hydroxymethyl-2-methylpyrimidine + 4-Methyl-5-(2-hydroxyethyl)-thiazole + H+ | cytosol | 3.5.99.2 | WP_001533735.1 or A13K_RS17470 or WP_001237080.1 | -
HETZK: hydroxyethylthiazole kinase | 4-Methyl-5-(2-hydroxyethyl)-thiazole + ATP → 4-Methyl-5-(2-phosphoethyl)-thiazole + ADP + H+ | cytosol | 2.7.1.50 | WP_001195613.1 or A13K_RS09525 | -
AMPMS2: 4-amino-2-methyl-5-phosphomethylpyrimidine synthetase | 5-amino-1-(5-phospho-D-ribosyl)imidazole + H2O + NAD+ → 4-Amino-2-methyl-5-phosphomethylpyrimidine + 2 Formate + 3 H+ + NADH | cytosol | - | - | -
AMPMS3: 4-amino-2-methyl-5-phosphomethylpyrimidine synthetase | 5-amino-1-(5-phospho-D-ribosyl)imidazole + S-Adenosyl-L-methionine → 4-Amino-2-methyl-5-phosphomethylpyrimidine + carbon monoxide + 5-Deoxyadenosine + Formate + 2 H+ + L-methionine | cytosol | - | 1181733.3.19_16.peg | -
THII: tRNA uracil 4-sulfurtransferase | Adenylyl-[ThiS protein] + S-sulfanylcysteine-[IscS protein] + NADPH ⇌ AMP + HS-[IscS protein] + NADP+ + Thiocarboxy-[ThiS protein] | cytosol | - | 1181733.3.834_15.peg | -
DXYTST: Thiazole synthase | 1-deoxy-D-xylulose 5-phosphate + Iminoglycine + Thiocarboxy-[ThiS protein] ⇌ 2-[(2R,5Z)-2-Carboxy-4-methylthiazol-5(2H)-ylidene]ethyl phosphate + 2 H2O + H+ + [ThiS protein] | cytosol | - | 1181733.3.15.peg | -
THZPSN: thiazole phosphate synthesis | ATP + L-cysteine + 1-deoxy-D-xylulose 5-phosphate + L-tyrosine → 4-Hydroxy-benzyl alcohol + 4-Methyl-5-(2-phosphoethyl)-thiazole + L-alanine + AMP + CO2 + H2O + H+ + Diphosphate | cytosol | - | A13K_RS22370 and unknown gene and A13K_RS22360 and unknown gene and (WP_001166248.1 or A13K_RS22365) and unknown gene | -

Genes: A13K_RS22350, 1181733.3.19_16.peg, 1181733.3.15.peg, WP_001195613.1, A13K_RS09525, A13K_RS09530, 1181733.3.2731_18.peg, 1181733.3.834_15.peg, WP_001298457.1, A13K_RS22370, A13K_RS22360, WP_001166248.1, A13K_RS22365, A13K_RS15070, WP_001116601.1, WP_001533735.1, A13K_RS17470, WP_001237080.1, WP_000742109.1, A13K_RS18515, A13K_RS22355, 1181733.3.18_5.peg